One subsystem of SRR9220114.asm1 (Gibbons-Lab/2021_microbiome_course_data), a genome-scale metabolic model of an organism or community that the file does not name: 3 reactions and 5 genes.
The model file names no subsystems; reactions are grouped by the subsystem or pathway that their identifiers have in BiGG, VMH, KEGG or MetaCyc, so a group may be only a fragment of its pathway.

1. Cellulose synthase  UDP forming
   H2O [cytosol] + 4 UDPglucose [cytosol] → Cellulose (n=4 repeating units) [periplasm] + 4 H+ [cytosol] + 4 UDP [cytosol]
   Genes: k141_323_10 and k141_323_12 and k141_323_13

2. Endo 1 4 D glucanase cellolose
   Cellulose (n=4 repeating units) + H2O → 2 Cellobiose  (periplasm)
   Genes: k141_323_11

3. Beta glucosidase  periplasmic
   Cellobiose + H2O → 2 D-Glucose  (periplasm)
   Genes: k141_272_17

Subsystem: Cell Envelope Biosynthesis, Cellulose Metabolism